AGORA2 Stenotrophomonas maltophilia PML168: Aminobenzoate degradation
Organism: Stenotrophomonas maltophilia PML168
6 reactions and 9 genes.

1. 4 hydroxybenzoate carboxy lyase phenol forming
   4-hydroxybenzoate + H+ <=> CO2 + Phenol  (cytosol)
   Genes: BN96_RS01350 or WP_019182655.1
   MetaNetX MNXR7063

2. 4-Nitrophenyl phosphate phosphohydrolase, EC 3.1.3.1, 3.1.3.2, 3.1.3.41
   4-nitrophenyl phosphate(2-) + H2O => H+ + phosphate + 4-Hydroxynitrobenzene, p-Nitrophenol  (cytosol)
   Genes: BN96_RS01175 or WP_019182621.1
   MetaNetX MNXR6332

3. ATP:anthranilate N-adenylyltransferase
   anthranilate + ATP <=> N-Adenylylanthranilate + Diphosphate  (cytosol)
   Genes: BN96_RS10405

4. Acylamide aminohydrolase, EC 3.5.1.4
   Benzamide + H2O => benzoate + Ammonium  (cytosol)
   Genes: BN96_RS02510 or BN96_RS03670
   MetaNetX MNXR93869

5. Digallate acylhydrolase
   Digallate + H2O <=> 2 Gallate + H+  (cytosol)
   Genes: WP_019183119.1

6. Mandelonitrile benzaldehyde-lyase
   Benzaldehyde cyanohydrin <=> Benzaldehyde + hydrogen cyanide  (cytosol)
   Genes: WP_019184076.1